One subsystem of Model Exported from COBRA Toolbox (segrelab/Prochlorococcus_Model), a genome-scale metabolic model of Prochlorococcus marinus subsp. pastoris str. CCMP1986: 12 reactions and 11 genes.

1. ATP:selenate adenylyltransferase
   ATP + Selenate => Diphosphate + Adenylylselenate  (cytoplasm)
   Genes: COBRAProtein91

2. AMP,sulfite:(acceptor) oxidoreductase
   FAD + 4 H+ + Adenylylselenate => AMP + FADH2 + Selenite  (cytoplasm)

3. Hydrogen selenide:NADP+ oxidoreductase
   3 NADPH + 3 H+ + Selenite => 3 H2O + 3 NADP+ + Hydrogen selenide  (cytoplasm)
   Genes: COBRAProtein83 and COBRAProtein397

4. ATP:selenide, water phosphotransferase
   H2O + ATP + Hydrogen selenide <=> Orthophosphate + AMP + Selenophosphoric acid  (cytoplasm)
   Genes: COBRAProtein127

5. O3-Acetyl-L-serine acetate-lyase
   O-Acetyl-L-serine + Hydrogen selenide => Acetate + L-Selenocysteine  (cytoplasm)
   Genes: COBRAProtein37 and COBRAProtein158

6. L-selenocysteine selenide-lyase
   L-Selenocysteine + Plastoquinol => L-Alanine + Hydrogen selenide + Plastoquinone  (cytoplasm)
   Genes: COBRAProtein21

7. Selenocystathionine Lysteine-lyase
   H2O + L-Selenocystathionine <=> Ammonia + 2-Oxobutanoate + L-Selenocysteine  (cytoplasm)
   Genes: COBRAProtein159 and COBRAProtein160

8. O-phosphorylhomoserine:selenocysteine Se-(3-amino-3-carboxypropyl)transferase
   O-Phospho-L-homoserine + L-Selenocysteine => Orthophosphate + L-Selenocystathionine  (cytoplasm)
   Genes: COBRAProtein159 and COBRAProtein160

9. Selenocystathionine L-homocysteine-lyase
   H2O + L-Selenocystathionine => Ammonia + Pyruvate + Selenohomocysteine  (cytoplasm)

10. 5-methyltetrahydropteroyltri-L-glutamate:L-selenohomocysteine Se-methyltransferase
   5-Methyltetrahydrofolate + Selenohomocysteine => Tetrahydrofolate + L-Selenomethionine  (cytoplasm)
   Genes: COBRAProtein313

11. Selenomethionine:tRNAMet ligase
   ATP + tRNA + L-Selenomethionine => Diphosphate + AMP + Selenomethionyl-tRNA(Met)  (cytoplasm)
   Genes: COBRAProtein311

12. L-Serine hydro-lyase
   H2O + L-Selenocystathionine => L-Serine + Selenohomocysteine  (cytoplasm)
   Genes: COBRAProtein37 and COBRAProtein158

Genes: COBRAProtein127, COBRAProtein83, COBRAProtein397, COBRAProtein21, COBRAProtein37, COBRAProtein158, COBRAProtein311, COBRAProtein91, COBRAProtein159, COBRAProtein160, COBRAProtein313

Subsystem: Selenocompound metabolism